Pathway: Metabolic pathways - Roseomonas fluvialis (part 1 of 8)
KEGG pathway rfl01100
Organism: Roseomonas fluvialis (Prokaryotes > Bacteria > Alphaproteobacteria > Roseomonas)
Genes are placed on KEGG's reference pathway by orthology. The organism may not use every step.
Only part of this genome's gene assignments is listed here.
Class: Pathway map

Fatty acid biosynthesis, elongation (module M00083, complete in this genome)
(1) Acetyl-[acyl-carrier protein] + Malonyl-[acyl-carrier protein] <=> Acetoacetyl-[acp]. Acetyl-[acyl-carrier protein] + Malonyl-[acyl-carrier protein] <=> Acetoacetyl-[acp] + CO2 + Acyl-carrier protein (R04355, EC 2.3.1.179, 2.3.1.41). Catalysed by 3-oxoacyl-[acyl-carrier-protein] synthase I: fabF_1 (Rmf_05010); 3-oxoacyl-[acyl-carrier-protein] synthase II: Rmf_45070, fabF_2 (Rmf_45080).
(2) Acetoacetyl-[acp] <=> (3R)-3-Hydroxybutanoyl-[acyl-carrier protein]. (3R)-3-Hydroxybutanoyl-[acyl-carrier protein] + NADP+ <=> Acetoacetyl-[acp] + NADPH + H+ (R04533, EC 1.1.1.100). Catalysed by 3-oxoacyl-[acyl-carrier protein] reductase: fabG_1 (Rmf_03020), fabG_2 (Rmf_04980), Rmf_09580, fabG_3 (Rmf_12780), Rmf_13000, fabG_4 (Rmf_13380), Rmf_14070, Rmf_17480, Rmf_18000, fabG_6 (Rmf_25790), fabG_7 (Rmf_37550), fabG_8 (Rmf_48720).
(3) (3R)-3-Hydroxybutanoyl-[acyl-carrier protein] <=> But-2-enoyl-[acyl-carrier protein]. (3R)-3-Hydroxybutanoyl-[acyl-carrier protein] <=> But-2-enoyl-[acyl-carrier protein] + H2O (R04428, EC 4.2.1.59). Catalysed by 3-hydroxyacyl-[acyl-carrier-protein] dehydratase: fabZ (Rmf_32690), Rmf_45090.
(4) But-2-enoyl-[acyl-carrier protein] <=> Butyryl-[acp]. Butyryl-[acp] + NAD+ <=> But-2-enoyl-[acyl-carrier protein] + NADH + H+ (R04429, EC 1.3.1.9). Catalysed by enoyl-[acyl-carrier protein] reductase I: fabI-2 (Rmf_09060), Rmf_25550; enoyl-[acyl-carrier protein] reductase II: Rmf_18410. Alternatively: Butyryl-[acp] + NADP+ <=> But-2-enoyl-[acyl-carrier protein] + NADPH + H+ (R04430, EC 1.3.1.10). Catalysed by enoyl-[acyl-carrier protein] reductase I: fabI-2, Rmf_25550.
(5) Butyryl-[acp] + Malonyl-[acyl-carrier protein] <=> 3-Oxohexanoyl-[acp]. Butyryl-[acp] + Malonyl-[acyl-carrier protein] <=> 3-Oxohexanoyl-[acp] + CO2 + Acyl-carrier protein (R04952, EC 2.3.1.179, 2.3.1.41). Catalysed by 3-oxoacyl-[acyl-carrier-protein] synthase I: fabF_1; 3-oxoacyl-[acyl-carrier-protein] synthase II: Rmf_45070, fabF_2.
(6) 3-Oxohexanoyl-[acp] <=> (3R)-3-Hydroxyhexanoyl-[acyl-carrier protein]. (3R)-3-Hydroxyhexanoyl-[acyl-carrier protein] + NADP+ <=> 3-Oxohexanoyl-[acp] + NADPH + H+ (R04953, EC 1.1.1.100). Catalysed by 3-oxoacyl-[acyl-carrier protein] reductase: fabG_1, fabG_2, Rmf_09580, fabG_3, Rmf_13000, fabG_4, Rmf_14070, Rmf_17480, Rmf_18000, fabG_6, fabG_7, fabG_8.
(7) (3R)-3-Hydroxyhexanoyl-[acyl-carrier protein] <=> trans-Hex-2-enoyl-[acp]. (3R)-3-Hydroxyhexanoyl-[acyl-carrier protein] <=> trans-Hex-2-enoyl-[acp] + H2O (R04954, EC 4.2.1.59). Catalysed by 3-hydroxyacyl-[acyl-carrier-protein] dehydratase: fabZ, Rmf_45090.
(8) trans-Hex-2-enoyl-[acp] <=> Hexanoyl-[acp]. Hexanoyl-[acp] + NAD+ <=> trans-Hex-2-enoyl-[acp] + NADH + H+ (R04955, EC 1.3.1.9). Catalysed by enoyl-[acyl-carrier protein] reductase I: fabI-2, Rmf_25550; enoyl-[acyl-carrier protein] reductase II: Rmf_18410. Alternatively: Hexanoyl-[acp] + NADP+ <=> trans-Hex-2-enoyl-[acp] + NADPH + H+ (R04956, EC 1.3.1.10). Catalysed by enoyl-[acyl-carrier protein] reductase I: fabI-2, Rmf_25550.
(9) Hexanoyl-[acp] + Malonyl-[acyl-carrier protein] <=> 3-Oxooctanoyl-[acp]. Hexanoyl-[acp] + Malonyl-[acyl-carrier protein] <=> 3-Oxooctanoyl-[acp] + CO2 + Acyl-carrier protein (R04957, EC 2.3.1.179, 2.3.1.41). Catalysed by 3-oxoacyl-[acyl-carrier-protein] synthase I: fabF_1; 3-oxoacyl-[acyl-carrier-protein] synthase II: Rmf_45070, fabF_2.
(10) 3-Oxooctanoyl-[acp] <=> (3R)-3-Hydroxyoctanoyl-[acyl-carrier protein]. (3R)-3-Hydroxyoctanoyl-[acyl-carrier protein] + NADP+ <=> 3-Oxooctanoyl-[acp] + NADPH + H+ (R04536, EC 1.1.1.100). Catalysed by 3-oxoacyl-[acyl-carrier protein] reductase: fabG_1, fabG_2, Rmf_09580, fabG_3, Rmf_13000, fabG_4, Rmf_14070, Rmf_17480, Rmf_18000, fabG_6, fabG_7, fabG_8.
(11) (3R)-3-Hydroxyoctanoyl-[acyl-carrier protein] <=> trans-Oct-2-enoyl-[acp]. (3R)-3-Hydroxyoctanoyl-[acyl-carrier protein] <=> trans-Oct-2-enoyl-[acp] + H2O (R04537, EC 4.2.1.59). Catalysed by 3-hydroxyacyl-[acyl-carrier-protein] dehydratase: fabZ, Rmf_45090.
(12) trans-Oct-2-enoyl-[acp] <=> Octanoyl-[acp]. Octanoyl-[acp] + NAD+ <=> trans-Oct-2-enoyl-[acp] + NADH + H+ (R04958, EC 1.3.1.9). Catalysed by enoyl-[acyl-carrier protein] reductase I: fabI-2, Rmf_25550; enoyl-[acyl-carrier protein] reductase II: Rmf_18410. Alternatively: Octanoyl-[acp] + NADP+ <=> trans-Oct-2-enoyl-[acp] + NADPH + H+ (R04959, EC 1.3.1.10). Catalysed by enoyl-[acyl-carrier protein] reductase I: fabI-2, Rmf_25550.
(13) Octanoyl-[acp] + Malonyl-[acyl-carrier protein] <=> 3-Oxodecanoyl-[acp]. Octanoyl-[acp] + Malonyl-[acyl-carrier protein] <=> 3-Oxodecanoyl-[acp] + CO2 + Acyl-carrier protein (R04960, EC 2.3.1.179, 2.3.1.41). Catalysed by 3-oxoacyl-[acyl-carrier-protein] synthase I: fabF_1; 3-oxoacyl-[acyl-carrier-protein] synthase II: Rmf_45070, fabF_2.
(14) 3-Oxodecanoyl-[acp] <=> (3R)-3-Hydroxydecanoyl-[acyl-carrier protein]. (3R)-3-Hydroxydecanoyl-[acyl-carrier protein] + NADP+ <=> 3-Oxodecanoyl-[acp] + NADPH (R04534, EC 1.1.1.100). Catalysed by 3-oxoacyl-[acyl-carrier protein] reductase: fabG_1, fabG_2, Rmf_09580, fabG_3, Rmf_13000, fabG_4, Rmf_14070, Rmf_17480, Rmf_18000, fabG_6, fabG_7, fabG_8.
(15) (3R)-3-Hydroxydecanoyl-[acyl-carrier protein] <=> trans-Dec-2-enoyl-[acp]. (3R)-3-Hydroxydecanoyl-[acyl-carrier protein] <=> trans-Dec-2-enoyl-[acp] + H2O (R04535, EC 4.2.1.59). Catalysed by 3-hydroxyacyl-[acyl-carrier-protein] dehydratase: fabZ, Rmf_45090.
(16) trans-Dec-2-enoyl-[acp] <=> Decanoyl-[acp]. Decanoyl-[acp] + NAD+ <=> trans-Dec-2-enoyl-[acp] + NADH + H+ (R04961, EC 1.3.1.9). Catalysed by enoyl-[acyl-carrier protein] reductase I: fabI-2, Rmf_25550; enoyl-[acyl-carrier protein] reductase II: Rmf_18410. Alternatively: Decanoyl-[acp] + NADP+ <=> trans-Dec-2-enoyl-[acp] + NADPH + H+ (R04962, EC 1.3.1.10). Catalysed by enoyl-[acyl-carrier protein] reductase I: fabI-2, Rmf_25550.
(17) Decanoyl-[acp] + Malonyl-[acyl-carrier protein] <=> 3-Oxododecanoyl-[acp]. Decanoyl-[acp] + Malonyl-[acyl-carrier protein] <=> 3-Oxododecanoyl-[acp] + CO2 + Acyl-carrier protein (R04963, EC 2.3.1.179, 2.3.1.41). Catalysed by 3-oxoacyl-[acyl-carrier-protein] synthase I: fabF_1; 3-oxoacyl-[acyl-carrier-protein] synthase II: Rmf_45070, fabF_2.
(18) 3-Oxododecanoyl-[acp] <=> (3R)-3-Hydroxydodecanoyl-[acyl-carrier protein]. (3R)-3-Hydroxydodecanoyl-[acyl-carrier protein] + NADP+ <=> 3-Oxododecanoyl-[acp] + NADPH + H+ (R04964, EC 1.1.1.100). Catalysed by 3-oxoacyl-[acyl-carrier protein] reductase: fabG_1, fabG_2, Rmf_09580, fabG_3, Rmf_13000, fabG_4, Rmf_14070, Rmf_17480, Rmf_18000, fabG_6, fabG_7, fabG_8.
(19) (3R)-3-Hydroxydodecanoyl-[acyl-carrier protein] <=> trans-Dodec-2-enoyl-[acp]. (3R)-3-Hydroxydodecanoyl-[acyl-carrier protein] <=> trans-Dodec-2-enoyl-[acp] + H2O (R04965, EC 4.2.1.59). Catalysed by 3-hydroxyacyl-[acyl-carrier-protein] dehydratase: fabZ, Rmf_45090.
(20) trans-Dodec-2-enoyl-[acp] <=> Dodecanoyl-[acyl-carrier protein]. Dodecanoyl-[acyl-carrier protein] + NAD+ <=> trans-Dodec-2-enoyl-[acp] + NADH + H+ (R04724, EC 1.3.1.9). Catalysed by enoyl-[acyl-carrier protein] reductase I: fabI-2, Rmf_25550; enoyl-[acyl-carrier protein] reductase II: Rmf_18410. Alternatively: Dodecanoyl-[acyl-carrier protein] + NADP+ <=> trans-Dodec-2-enoyl-[acp] + NADPH + H+ (R04725, EC 1.3.1.10). Catalysed by enoyl-[acyl-carrier protein] reductase I: fabI-2, Rmf_25550.
(21) Dodecanoyl-[acyl-carrier protein] + Malonyl-[acyl-carrier protein] <=> 3-Oxotetradecanoyl-[acp]. Dodecanoyl-[acyl-carrier protein] + Malonyl-[acyl-carrier protein] <=> 3-Oxotetradecanoyl-[acp] + CO2 + Acyl-carrier protein (R04726, EC 2.3.1.179, 2.3.1.41). Catalysed by 3-oxoacyl-[acyl-carrier-protein] synthase I: fabF_1; 3-oxoacyl-[acyl-carrier-protein] synthase II: Rmf_45070, fabF_2.
(22) 3-Oxotetradecanoyl-[acp] <=> (3R)-3-Hydroxytetradecanoyl-[acyl-carrier protein]. (3R)-3-Hydroxytetradecanoyl-[acyl-carrier protein] + NADP+ <=> 3-Oxotetradecanoyl-[acp] + NADPH + H+ (R04566, EC 1.1.1.100). Catalysed by 3-oxoacyl-[acyl-carrier protein] reductase: fabG_1, fabG_2, Rmf_09580, fabG_3, Rmf_13000, fabG_4, Rmf_14070, Rmf_17480, Rmf_18000, fabG_6, fabG_7, fabG_8.
(23) (3R)-3-Hydroxytetradecanoyl-[acyl-carrier protein] <=> trans-Tetradec-2-enoyl-[acp]. (3R)-3-Hydroxytetradecanoyl-[acyl-carrier protein] <=> trans-Tetradec-2-enoyl-[acp] + H2O (R04568, EC 4.2.1.59). Catalysed by 3-hydroxyacyl-[acyl-carrier-protein] dehydratase: fabZ, Rmf_45090.
(24) trans-Tetradec-2-enoyl-[acp] <=> Tetradecanoyl-[acp]. Tetradecanoyl-[acp] + NAD+ <=> trans-Tetradec-2-enoyl-[acp] + NADH + H+ (R04966, EC 1.3.1.9). Catalysed by enoyl-[acyl-carrier protein] reductase I: fabI-2, Rmf_25550; enoyl-[acyl-carrier protein] reductase II: Rmf_18410. Alternatively: Tetradecanoyl-[acp] + NADP+ <=> trans-Tetradec-2-enoyl-[acp] + NADPH + H+ (R04967, EC 1.3.1.10). Catalysed by enoyl-[acyl-carrier protein] reductase I: fabI-2, Rmf_25550.
(25) Tetradecanoyl-[acp] + Malonyl-[acyl-carrier protein] <=> 3-Oxohexadecanoyl-[acp]. Tetradecanoyl-[acp] + Malonyl-[acyl-carrier protein] <=> 3-Oxohexadecanoyl-[acp] + CO2 + Acyl-carrier protein (R04968, EC 2.3.1.179, 2.3.1.41). Catalysed by 3-oxoacyl-[acyl-carrier-protein] synthase I: fabF_1; 3-oxoacyl-[acyl-carrier-protein] synthase II: Rmf_45070, fabF_2.
(26) 3-Oxohexadecanoyl-[acp] <=> (3R)-3-Hydroxypalmitoyl-[acyl-carrier protein]. (3R)-3-Hydroxypalmitoyl-[acyl-carrier protein] + NADP+ <=> 3-Oxohexadecanoyl-[acp] + NADPH + H+ (R04543, EC 1.1.1.100). Catalysed by 3-oxoacyl-[acyl-carrier protein] reductase: fabG_1, fabG_2, Rmf_09580, fabG_3, Rmf_13000, fabG_4, Rmf_14070, Rmf_17480, Rmf_18000, fabG_6, fabG_7, fabG_8.
(27) (3R)-3-Hydroxypalmitoyl-[acyl-carrier protein] <=> trans-Hexadec-2-enoyl-[acp]. (3R)-3-Hydroxypalmitoyl-[acyl-carrier protein] <=> trans-Hexadec-2-enoyl-[acp] + H2O (R04544, EC 4.2.1.59). Catalysed by 3-hydroxyacyl-[acyl-carrier-protein] dehydratase: fabZ, Rmf_45090.
(28) trans-Hexadec-2-enoyl-[acp] <=> Hexadecanoyl-[acp]. Hexadecanoyl-[acp] + NAD+ <=> trans-Hexadec-2-enoyl-[acp] + NADH + H+ (R04969, EC 1.3.1.9). Catalysed by enoyl-[acyl-carrier protein] reductase I: fabI-2, Rmf_25550; enoyl-[acyl-carrier protein] reductase II: Rmf_18410. Alternatively: Hexadecanoyl-[acp] + NADP+ <=> trans-Hexadec-2-enoyl-[acp] + NADPH + H+ (R04970, EC 1.3.1.10). Catalysed by enoyl-[acyl-carrier protein] reductase I: fabI-2, Rmf_25550.

beta-Oxidation (module M00087, complete in this genome)
(1) Palmitoyl-CoA <=> trans-Hexadec-2-enoyl-CoA. Palmitoyl-CoA + FAD <=> trans-Hexadec-2-enoyl-CoA + FADH2 (R01279, EC 1.3.8.8). Catalysed by long-chain-acyl-CoA dehydrogenase: Rmf_17190.
(2) trans-Hexadec-2-enoyl-CoA <=> (S)-3-Hydroxyhexadecanoyl-CoA. (S)-3-Hydroxyhexadecanoyl-CoA <=> trans-Hexadec-2-enoyl-CoA + H2O (R04738, EC 4.2.1.17). Catalysed by enoyl-CoA hydratase: Rmf_52660.
(3) (S)-3-Hydroxyhexadecanoyl-CoA <=> 3-Oxopalmitoyl-CoA. (S)-3-Hydroxyhexadecanoyl-CoA + NAD+ <=> 3-Oxopalmitoyl-CoA + NADH + H+ (R04737, EC 1.1.1.35). Catalysed by 3-hydroxyacyl-CoA dehydrogenase: Rmf_23060.
(4) 3-Oxopalmitoyl-CoA <=> Tetradecanoyl-CoA + Acetyl-CoA. Tetradecanoyl-CoA + Acetyl-CoA <=> CoA + 3-Oxopalmitoyl-CoA (R03991, EC 2.3.1.16). Catalysed by acetyl-CoA acyltransferase: Rmf_00130.
(5) Tetradecanoyl-CoA <=> trans-Tetradec-2-enoyl-CoA. Tetradecanoyl-CoA + FAD <=> trans-Tetradec-2-enoyl-CoA + FADH2 (R03990, EC 1.3.8.8). Catalysed by long-chain-acyl-CoA dehydrogenase: Rmf_17190.
(6) trans-Tetradec-2-enoyl-CoA <=> (S)-3-Hydroxytetradecanoyl-CoA. (S)-3-Hydroxytetradecanoyl-CoA <=> trans-Tetradec-2-enoyl-CoA + H2O (R04740, EC 4.2.1.17). Catalysed by enoyl-CoA hydratase: Rmf_52660.
(7) (S)-3-Hydroxytetradecanoyl-CoA <=> 3-Oxotetradecanoyl-CoA. (S)-3-Hydroxytetradecanoyl-CoA + NAD+ <=> 3-Oxotetradecanoyl-CoA + NADH (R04739, EC 1.1.1.35). Catalysed by 3-hydroxyacyl-CoA dehydrogenase: Rmf_23060.
(8) 3-Oxotetradecanoyl-CoA <=> Lauroyl-CoA + Acetyl-CoA. Lauroyl-CoA + Acetyl-CoA <=> CoA + 3-Oxotetradecanoyl-CoA (R03858, EC 2.3.1.16). Catalysed by acetyl-CoA acyltransferase: Rmf_00130.
(9) Lauroyl-CoA <=> 2-trans-Dodecenoyl-CoA. Lauroyl-CoA + FAD <=> 2-trans-Dodecenoyl-CoA + FADH2 (R03857, EC 1.3.8.8). Catalysed by long-chain-acyl-CoA dehydrogenase: Rmf_17190.
(10) 2-trans-Dodecenoyl-CoA <=> (S)-3-Hydroxydodecanoyl-CoA. (S)-3-Hydroxydodecanoyl-CoA <=> 2-trans-Dodecenoyl-CoA + H2O (R04170, EC 4.2.1.17). Catalysed by enoyl-CoA hydratase: Rmf_52660.
(11) (S)-3-Hydroxydodecanoyl-CoA <=> 3-Oxododecanoyl-CoA. (S)-3-Hydroxydodecanoyl-CoA + NAD+ <=> 3-Oxododecanoyl-CoA + NADH + H+ (R04741, EC 1.1.1.35). Catalysed by 3-hydroxyacyl-CoA dehydrogenase: Rmf_23060.
(12) 3-Oxododecanoyl-CoA <=> Decanoyl-CoA + Acetyl-CoA. Decanoyl-CoA + Acetyl-CoA <=> CoA + 3-Oxododecanoyl-CoA (R04742, EC 2.3.1.16). Catalysed by acetyl-CoA acyltransferase: Rmf_00130.
(13) Decanoyl-CoA <=> trans-Dec-2-enoyl-CoA. Decanoyl-CoA + FAD <=> trans-Dec-2-enoyl-CoA + FADH2 (R04754, EC 1.3.8.8). Catalysed by long-chain-acyl-CoA dehydrogenase: Rmf_17190.
(14) trans-Dec-2-enoyl-CoA <=> (S)-Hydroxydecanoyl-CoA. (S)-Hydroxydecanoyl-CoA <=> trans-Dec-2-enoyl-CoA + H2O (R04744, EC 4.2.1.17). Catalysed by enoyl-CoA hydratase: Rmf_52660.
(15) (S)-Hydroxydecanoyl-CoA <=> 3-Oxodecanoyl-CoA. (S)-Hydroxydecanoyl-CoA + NAD+ <=> 3-Oxodecanoyl-CoA + NADH + H+ (R04743, EC 1.1.1.35). Catalysed by 3-hydroxyacyl-CoA dehydrogenase: Rmf_23060.
(16) 3-Oxodecanoyl-CoA <=> Octanoyl-CoA + Acetyl-CoA. Octanoyl-CoA + Acetyl-CoA <=> CoA + 3-Oxodecanoyl-CoA (R03778, EC 2.3.1.16). Catalysed by acetyl-CoA acyltransferase: Rmf_00130.
(17) Octanoyl-CoA <=> trans-Oct-2-enoyl-CoA. Octanoyl-CoA + FAD <=> trans-Oct-2-enoyl-CoA + FADH2 (R03777, EC 1.3.8.8). Catalysed by long-chain-acyl-CoA dehydrogenase: Rmf_17190.
(18) trans-Oct-2-enoyl-CoA <=> (S)-3-Hydroxyoctanoyl-CoA. (S)-3-Hydroxyoctanoyl-CoA <=> trans-Oct-2-enoyl-CoA + H2O (R04746, EC 4.2.1.17). Catalysed by enoyl-CoA hydratase: Rmf_52660.
(19) (S)-3-Hydroxyoctanoyl-CoA <=> 3-Oxooctanoyl-CoA. (S)-3-Hydroxyoctanoyl-CoA + NAD+ <=> 3-Oxooctanoyl-CoA + NADH + H+ (R04745, EC 1.1.1.35). Catalysed by 3-hydroxyacyl-CoA dehydrogenase: Rmf_23060.
(20) 3-Oxooctanoyl-CoA <=> Hexanoyl-CoA + Acetyl-CoA. Hexanoyl-CoA + Acetyl-CoA <=> CoA + 3-Oxooctanoyl-CoA (R04747, EC 2.3.1.16). Catalysed by acetyl-CoA acyltransferase: Rmf_00130.
(21) Hexanoyl-CoA <=> trans-Hex-2-enoyl-CoA. Hexanoyl-CoA + FAD <=> trans-Hex-2-enoyl-CoA + FADH2 (R04751, EC 1.3.8.8). Catalysed by long-chain-acyl-CoA dehydrogenase: Rmf_17190.
(22) trans-Hex-2-enoyl-CoA <=> (S)-Hydroxyhexanoyl-CoA. (S)-Hydroxyhexanoyl-CoA <=> trans-Hex-2-enoyl-CoA + H2O (R04749, EC 4.2.1.17). Catalysed by enoyl-CoA hydratase: Rmf_52660.
(23) (S)-Hydroxyhexanoyl-CoA <=> 3-Oxohexanoyl-CoA. (S)-Hydroxyhexanoyl-CoA + NAD+ <=> 3-Oxohexanoyl-CoA + NADH + H+ (R04748, EC 1.1.1.35). Catalysed by 3-hydroxyacyl-CoA dehydrogenase: Rmf_23060.
(24) 3-Oxohexanoyl-CoA <=> Butanoyl-CoA + Acetyl-CoA. Acetyl-CoA + Butanoyl-CoA <=> CoA + 3-Oxohexanoyl-CoA (R01177, EC 2.3.1.16, 2.3.1.9). Catalysed by acetyl-CoA C-acetyltransferase: Rmf_00130, Rmf_06850, phbA (Rmf_07030), Rmf_24690.
(25) Butanoyl-CoA <=> Crotonoyl-CoA. Reaction R01175.
(26) Crotonoyl-CoA <=> (S)-3-Hydroxybutanoyl-CoA. (S)-3-Hydroxybutanoyl-CoA <=> Crotonoyl-CoA + H2O (R03026, EC 4.2.1.17). Catalysed by enoyl-CoA hydratase: Rmf_52660.
(27) (S)-3-Hydroxybutanoyl-CoA <=> Acetoacetyl-CoA. (S)-3-Hydroxybutanoyl-CoA + NAD+ <=> Acetoacetyl-CoA + NADH + H+ (R01975, EC 1.1.1.35). Catalysed by 3-hydroxyacyl-CoA dehydrogenase: Rmf_23060.
(28) Acetoacetyl-CoA <=> Acetyl-CoA. 2 Acetyl-CoA <=> CoA + Acetoacetyl-CoA (R00238, EC 2.3.1.16, 2.3.1.9). Catalysed by acetyl-CoA C-acetyltransferase: Rmf_00130, Rmf_06850, phbA, Rmf_24690.

Citrate cycle (TCA cycle, Krebs cycle) (module M00009, complete in this genome)
(1) Acetyl-CoA + Oxaloacetate <=> Citrate. Citrate + CoA <=> Acetyl-CoA + H2O + Oxaloacetate (R00351, EC 2.3.3.1, 2.3.3.5). Catalysed by citrate synthase: Rmf_11710, Rmf_30130.
(2) Citrate <=> Isocitrate. Citrate <=> cis-Aconitate + H2O (R01325, EC 4.2.1.3). Catalysed by aconitate hydratase: Rmf_06120. Then: Isocitrate <=> cis-Aconitate + H2O (R01900, EC 4.2.1.3). Catalysed by aconitate hydratase: Rmf_06120. Alternatively: Citrate <=> Isocitrate (R01324, EC 4.2.1.3). Catalysed by aconitate hydratase: Rmf_06120.
(3) Isocitrate <=> 2-Oxoglutarate. Isocitrate + NADP+ <=> Oxalosuccinate + NADPH + H+ (R01899, EC 1.1.1.42). Catalysed by isocitrate dehydrogenase: Rmf_29220. Then: Oxalosuccinate <=> 2-Oxoglutarate + CO2 (R00268, EC 1.1.1.42). Catalysed by isocitrate dehydrogenase: Rmf_29220. Alternatively: Isocitrate + NADP+ <=> 2-Oxoglutarate + CO2 + NADPH + H+ (R00267, EC 1.1.1.42). Catalysed by isocitrate dehydrogenase: Rmf_29220.
(4) 2-Oxoglutarate + Enzyme N6-(lipoyl)lysine => [Dihydrolipoyllysine-residue succinyltransferase] S-succinyldihydrolipoyllysine. 2-Oxoglutarate + Thiamin diphosphate <=> 3-Carboxy-1-hydroxypropyl-ThPP + CO2 (R00621, EC 1.2.4.2). Catalysed by 2-oxoglutarate dehydrogenase E1 component: sucA (Rmf_45800). Then: 3-Carboxy-1-hydroxypropyl-ThPP + Enzyme N6-(lipoyl)lysine <=> [Dihydrolipoyllysine-residue succinyltransferase] S-succinyldihydrolipoyllysine + Thiamin diphosphate (R03316, EC 1.2.4.2). Catalysed by 2-oxoglutarate dehydrogenase E1 component: sucA. Alternatively: 2-Oxoglutarate + Enzyme N6-(lipoyl)lysine <=> [Dihydrolipoyllysine-residue succinyltransferase] S-succinyldihydrolipoyllysine + CO2 (R01700, EC 1.2.4.2). Catalysed by 2-oxoglutarate dehydrogenase E1 component: sucA.
(5) [Dihydrolipoyllysine-residue succinyltransferase] S-succinyldihydrolipoyllysine => Succinyl-CoA + Enzyme N6-(dihydrolipoyl)lysine. Succinyl-CoA + Enzyme N6-(dihydrolipoyl)lysine <=> CoA + [Dihydrolipoyllysine-residue succinyltransferase] S-succinyldihydrolipoyllysine (R02570, EC 2.3.1.61). Catalysed by 2-oxoglutarate dehydrogenase E2 component (dihydrolipoamide succinyltransferase): sucB (Rmf_45810).
(6) Enzyme N6-(dihydrolipoyl)lysine <=> Enzyme N6-(lipoyl)lysine. Enzyme N6-(dihydrolipoyl)lysine + NAD+ <=> Enzyme N6-(lipoyl)lysine + NADH + H+ (R07618, EC 1.8.1.4). Catalysed by dihydrolipoyl dehydrogenase: Rmf_32170, lpdA (Rmf_44260).
Alternative to steps 4-5: 2-Oxoglutarate <=> Succinyl-CoA. 2 Reduced ferredoxin + Succinyl-CoA + CO2 + 2 H+ <=> 2 Oxidized ferredoxin + 2-Oxoglutarate + CoA (R01197, EC 1.2.7.11, 1.2.7.3). Catalysed by 2-oxoglutarate/2-oxoacid ferredoxin oxidoreductase subunit alpha: Rmf_25660; 2-oxoglutarate/2-oxoacid ferredoxin oxidoreductase subunit beta: Rmf_25650.
(7) Succinyl-CoA <=> Succinate. ATP + Succinate + CoA <=> ADP + Orthophosphate + Succinyl-CoA (R00405, EC 6.2.1.5). Catalysed by succinyl-CoA synthetase alpha subunit: Rmf_45790; succinyl-CoA synthetase beta subunit: sucC (Rmf_45780).
(8) Succinate <=> Fumarate. Quinone + Succinate <=> Hydroquinone + Fumarate (R02164, EC 1.3.5.1). Catalysed by succinate dehydrogenase flavoprotein subunit: Rmf_08750; succinate dehydrogenase iron-sulfur subunit: sdhB (Rmf_08740); succinate dehydrogenase cytochrome b subunit: Rmf_08770; succinate dehydrogenase membrane anchor subunit: Rmf_08760; succinate dehydrogenase flavoprotein subunit: sdhA (Rmf_30600); succinate dehydrogenase iron-sulfur subunit: frdB (Rmf_30520); succinate dehydrogenase subunit C: Rmf_30530; succinate dehydrogenase subunit D: Rmf_30540.
(9) Fumarate <=> (S)-Malate. (S)-Malate <=> Fumarate + H2O (R01082, EC 4.2.1.2). Catalysed by fumarate hydratase, class I: Rmf_10690; fumarate hydratase subunit alpha: fumA (Rmf_06300); fumarate hydratase subunit beta: fumB (Rmf_06290); fumarate hydratase, class II: fumC1 (Rmf_10620), fumC2 (Rmf_41370).
(10) (S)-Malate <=> Oxaloacetate. (S)-Malate + NAD+ <=> Oxaloacetate + NADH + H+ (R00342, EC 1.1.1.37). Catalysed by malate dehydrogenase: mdh (Rmf_45770).

Valine/isoleucine biosynthesis, pyruvate => valine / 2-oxobutanoate => isoleucine (module M00019, complete in this genome)
(1) Pyruvate <=> (S)-2-Acetolactate. (S)-2-Acetolactate + CO2 <=> 2 Pyruvate (R00226, EC 2.2.1.6). Catalysed by acetolactate synthase I/II/III large subunit: Rmf_07470, Rmf_09750, Rmf_10900, ilvB_1 (Rmf_11610), Rmf_17430, ilvG (Rmf_19970), Rmf_23150, Rmf_26870, ilvB_2 (Rmf_28860), ilvB_3 (Rmf_48500); acetolactate synthase I/III small subunit: ilvH (Rmf_10910).
(2) (S)-2-Acetolactate <=> 3-Hydroxy-3-methyl-2-oxobutanoic acid (R05071, EC 1.1.1.86). Catalysed by ketol-acid reductoisomerase: ilvC (Rmf_10920).
(3) 3-Hydroxy-3-methyl-2-oxobutanoic acid => (R)-2,3-Dihydroxy-3-methylbutanoate. (R)-2,3-Dihydroxy-3-methylbutanoate + NADP+ <=> 3-Hydroxy-3-methyl-2-oxobutanoic acid + NADPH + H+ (R04440, EC 1.1.1.86). Catalysed by ketol-acid reductoisomerase: ilvC.
Alternative to steps 2-3: (S)-2-Acetolactate => (R)-2,3-Dihydroxy-3-methylbutanoate. (R)-2,3-Dihydroxy-3-methylbutanoate + NADP+ <=> (S)-2-Acetolactate + NADPH + H+ (R04439, EC 1.1.1.86). Catalysed by ketol-acid reductoisomerase: ilvC.
(4) (R)-2,3-Dihydroxy-3-methylbutanoate <=> 3-Methyl-2-oxobutanoic acid. (R)-2,3-Dihydroxy-3-methylbutanoate <=> 3-Methyl-2-oxobutanoic acid + H2O (R04441, EC 4.2.1.9). Catalysed by dihydroxy-acid dehydratase: ilvD1 (Rmf_10810), ilvD_2 (Rmf_26590).
(5) 3-Methyl-2-oxobutanoic acid <=> L-Valine. L-Valine + 2-Oxoglutarate <=> 3-Methyl-2-oxobutanoic acid + L-Glutamate (R01214, EC 2.6.1.42). Catalysed by branched-chain amino acid aminotransferase: ilvK (Rmf_44330), Rmf_46750, Rmf_48560.
(6) New starting compound: 2-Oxobutanoate <=> (S)-2-Aceto-2-hydroxybutanoate. Pyruvate + 2-Oxobutanoate <=> (S)-2-Aceto-2-hydroxybutanoate + CO2 (R08648, EC 2.2.1.6). Catalysed by acetolactate synthase I/II/III large subunit: Rmf_07470, Rmf_09750, Rmf_10900, ilvB_1, Rmf_17430, ilvG, Rmf_23150, Rmf_26870, ilvB_2, ilvB_3; acetolactate synthase I/III small subunit: ilvH.
(7) (S)-2-Aceto-2-hydroxybutanoate <=> (R)-3-Hydroxy-3-methyl-2-oxopentanoate (R05069, EC 1.1.1.86). Catalysed by ketol-acid reductoisomerase: ilvC.
(8) (R)-3-Hydroxy-3-methyl-2-oxopentanoate => (R)-2,3-Dihydroxy-3-methylpentanoate. (R)-2,3-Dihydroxy-3-methylpentanoate + NADP+ <=> (R)-3-Hydroxy-3-methyl-2-oxopentanoate + NADPH + H+ (R05068, EC 1.1.1.86). Catalysed by ketol-acid reductoisomerase: ilvC.
(9) (R)-2,3-Dihydroxy-3-methylpentanoate <=> (S)-3-Methyl-2-oxopentanoic acid. (R)-2,3-Dihydroxy-3-methylpentanoate <=> (S)-3-Methyl-2-oxopentanoic acid + H2O (R05070, EC 4.2.1.9). Catalysed by dihydroxy-acid dehydratase: ilvD1, ilvD_2.
(10) (S)-3-Methyl-2-oxopentanoic acid <=> L-Isoleucine. L-Isoleucine + 2-Oxoglutarate <=> (S)-3-Methyl-2-oxopentanoic acid + L-Glutamate (R02199, EC 2.6.1.42). Catalysed by branched-chain amino acid aminotransferase: ilvK, Rmf_46750, Rmf_48560.

De novo purine biosynthesis, PRPP + glutamine => IMP (module M00048, complete in this genome)
(1) 5-Phospho-alpha-D-ribose 1-diphosphate + L-Glutamine <=> 5-Phosphoribosylamine. 5-Phosphoribosylamine + Diphosphate + L-Glutamate <=> L-Glutamine + 5-Phospho-alpha-D-ribose 1-diphosphate + H2O (R01072, EC 2.4.2.14). Catalysed by amidophosphoribosyltransferase: purF (Rmf_38320).
(2) 5-Phosphoribosylamine <=> 5'-Phosphoribosylglycinamide. ATP + 5-Phosphoribosylamine + Glycine <=> ADP + Orthophosphate + 5'-Phosphoribosylglycinamide (R04144, EC 6.3.4.13). Catalysed by phosphoribosylamine---glycine ligase: purD (Rmf_02670).
(3) 5'-Phosphoribosylglycinamide <=> 5'-Phosphoribosyl-N-formylglycinamide. 10-Formyltetrahydrofolate + 5'-Phosphoribosylglycinamide <=> Tetrahydrofolate + 5'-Phosphoribosyl-N-formylglycinamide (R04325, EC 2.1.2.2). Catalysed by phosphoribosylglycinamide formyltransferase 1: purN (Rmf_37760).
(4) 5'-Phosphoribosyl-N-formylglycinamide <=> 2-(Formamido)-N1-(5'-phosphoribosyl)acetamidine. ATP + 5'-Phosphoribosyl-N-formylglycinamide + L-Glutamine + H2O <=> ADP + Orthophosphate + 2-(Formamido)-N1-(5'-phosphoribosyl)acetamidine + L-Glutamate (R04463, EC 6.3.5.3). Catalysed by phosphoribosylformylglycinamidine synthase subunit PurS: purS (Rmf_18230); phosphoribosylformylglycinamidine synthase subunit PurQ / glutaminase: purQ (Rmf_18210); phosphoribosylformylglycinamidine synthase subunit PurL: purL (Rmf_18130).
(5) 2-(Formamido)-N1-(5'-phosphoribosyl)acetamidine <=> Aminoimidazole ribotide. ATP + 2-(Formamido)-N1-(5'-phosphoribosyl)acetamidine <=> ADP + Orthophosphate + Aminoimidazole ribotide (R04208, EC 6.3.3.1). Catalysed by phosphoribosylformylglycinamidine cyclo-ligase: purM (Rmf_37770).
(6) Aminoimidazole ribotide <=> 5-Carboxyamino-1-(5-phospho-D-ribosyl)imidazole. ATP + Aminoimidazole ribotide + HCO3- <=> ADP + Orthophosphate + 5-Carboxyamino-1-(5-phospho-D-ribosyl)imidazole (R07404, EC 6.3.4.18). Catalysed by 5-(carboxyamino)imidazole ribonucleotide synthase: purK (Rmf_28040).
(7) 5-Carboxyamino-1-(5-phospho-D-ribosyl)imidazole <=> 1-(5-Phospho-D-ribosyl)-5-amino-4-imidazolecarboxylate (R07405, EC 5.4.99.18). Catalysed by 5-(carboxyamino)imidazole ribonucleotide mutase: purE (Rmf_28030).
(8) 1-(5-Phospho-D-ribosyl)-5-amino-4-imidazolecarboxylate <=> 1-(5'-Phosphoribosyl)-5-amino-4-(N-succinocarboxamide)-imidazole. ATP + 1-(5-Phospho-D-ribosyl)-5-amino-4-imidazolecarboxylate + L-Aspartate <=> ADP + Orthophosphate + 1-(5'-Phosphoribosyl)-5-amino-4-(N-succinocarboxamide)-imidazole (R04591, EC 6.3.2.6). Catalysed by phosphoribosylaminoimidazole-succinocarboxamide synthase: purC (Rmf_18240).
(9) 1-(5'-Phosphoribosyl)-5-amino-4-(N-succinocarboxamide)-imidazole <=> 1-(5'-Phosphoribosyl)-5-amino-4-imidazolecarboxamide. 1-(5'-Phosphoribosyl)-5-amino-4-(N-succinocarboxamide)-imidazole <=> Fumarate + 1-(5'-Phosphoribosyl)-5-amino-4-imidazolecarboxamide (R04559, EC 4.3.2.2). Catalysed by adenylosuccinate lyase: purB (Rmf_18270).
(10) 1-(5'-Phosphoribosyl)-5-amino-4-imidazolecarboxamide <=> 1-(5'-Phosphoribosyl)-5-formamido-4-imidazolecarboxamide. 10-Formyltetrahydrofolate + 1-(5'-Phosphoribosyl)-5-amino-4-imidazolecarboxamide <=> Tetrahydrofolate + 1-(5'-Phosphoribosyl)-5-formamido-4-imidazolecarboxamide (R04560, EC 2.1.2.3). Catalysed by phosphoribosylaminoimidazolecarboxamide formyltransferase / IMP cyclohydrolase: purH (Rmf_52590).
(11) 1-(5'-Phosphoribosyl)-5-formamido-4-imidazolecarboxamide <=> IMP. IMP + H2O <=> 1-(5'-Phosphoribosyl)-5-formamido-4-imidazolecarboxamide (R01127, EC 3.5.4.10). Catalysed by phosphoribosylaminoimidazolecarboxamide formyltransferase / IMP cyclohydrolase: purH.

Histidine biosynthesis, PRPP => histidine (module M00026, complete in this genome)
(1) 5-Phospho-alpha-D-ribose 1-diphosphate <=> 1-(5-Phospho-D-ribosyl)-ATP. 1-(5-Phospho-D-ribosyl)-ATP + Diphosphate <=> ATP + 5-Phospho-alpha-D-ribose 1-diphosphate (R01071, EC 2.4.2.17). Catalysed by ATP phosphoribosyltransferase: hisG (Rmf_33910); ATP phosphoribosyltransferase regulatory subunit: hisZ (Rmf_14380).
(2) 1-(5-Phospho-D-ribosyl)-ATP <=> Phosphoribosyl-AMP. 1-(5-Phospho-D-ribosyl)-ATP + H2O <=> Phosphoribosyl-AMP + Diphosphate (R04035, EC 3.6.1.31). Catalysed by phosphoribosyl-ATP pyrophosphohydrolase: Rmf_51390.
(3) Phosphoribosyl-AMP <=> 5-(5-Phospho-D-ribosylaminoformimino)-1-(5-phosphoribosyl)-imidazole-4-carboxamide. Phosphoribosyl-AMP + H2O <=> 5-(5-Phospho-D-ribosylaminoformimino)-1-(5-phosphoribosyl)-imidazole-4-carboxamide (R04037, EC 3.5.4.19). Catalysed by phosphoribosyl-AMP cyclohydrolase: hisI (Rmf_23630).
(4) 5-(5-Phospho-D-ribosylaminoformimino)-1-(5-phosphoribosyl)-imidazole-4-carboxamide <=> N-(5'-Phospho-D-1'-ribulosylformimino)-5-amino-1-(5''-phospho-D-ribosyl)-4-imidazolecarboxamide (R04640, EC 5.3.1.16). Catalysed by phosphoribosylformimino-5-aminoimidazole carboxamide ribotide isomerase: hisA (Rmf_51360).
(5) N-(5'-Phospho-D-1'-ribulosylformimino)-5-amino-1-(5''-phospho-D-ribosyl)-4-imidazolecarboxamide <=> D-erythro-1-(Imidazol-4-yl)glycerol 3-phosphate. N-(5'-Phospho-D-1'-ribulosylformimino)-5-amino-1-(5''-phospho-D-ribosyl)-4-imidazolecarboxamide + L-Glutamine <=> D-erythro-1-(Imidazol-4-yl)glycerol 3-phosphate + 1-(5'-Phosphoribosyl)-5-amino-4-imidazolecarboxamide + L-Glutamate (R04558, EC 4.3.2.10). Catalysed by imidazole glycerol-phosphate synthase subunit HisF: hisF (Rmf_51380); imidazole glycerol-phosphate synthase subunit HisH: hisH (Rmf_00830).
(6) D-erythro-1-(Imidazol-4-yl)glycerol 3-phosphate <=> 3-(Imidazol-4-yl)-2-oxopropyl phosphate. D-erythro-1-(Imidazol-4-yl)glycerol 3-phosphate <=> 3-(Imidazol-4-yl)-2-oxopropyl phosphate + H2O (R03457, EC 4.2.1.19). Catalysed by imidazoleglycerol-phosphate dehydratase: hisB (Rmf_00850).
(7) 3-(Imidazol-4-yl)-2-oxopropyl phosphate <=> L-Histidinol phosphate. L-Histidinol phosphate + 2-Oxoglutarate <=> 3-(Imidazol-4-yl)-2-oxopropyl phosphate + L-Glutamate (R03243, EC 2.6.1.9). Catalysed by histidinol-phosphate aminotransferase: hisC (Rmf_01880).
(8) L-Histidinol phosphate <=> L-Histidinol. L-Histidinol phosphate + H2O <=> L-Histidinol + Orthophosphate (R03013, EC 3.1.3.15). Catalysed by histidinol-phosphatase: Rmf_08110.
